Cardiolipin Biosynthesis CL(i-13:0/14:0/i-18:0/i-18:0) (SMP0677616)

Organism: Rattus norvegicus
Category: Metabolite Pathway / Metabolic
Propagated by homology from SMP0231595

Description:
Cardiolipin (CL) is an important component of the inner mitochondrial membrane where it constitutes about 20% of the total lipid composition. It is essential for the optimal function of numerous enzymes that are involved in mitochondrial energy metabolism (Wikipedia). Cardiolipin biosynthesis occurs mainly in the mitochondria, but there also exists an alternative synthesis route for CDP-diacylglycerol that takes place in the endoplasmic reticulum. This second route may supplement this pathway. All membrane-localized enzymes are coloured dark green in the image. First, dihydroxyacetone phosphate (or glycerone phosphate) from glycolysis is used by the cytosolic enzyme glycerol-3-phosphate dehydrogenase [NAD(+)] to synthesize sn-glycerol 3-phosphate. Second, the mitochondrial outer membrane enzyme glycerol-3-phosphate acyltransferase esterifies an acyl-group to the sn-1 position of sn-glycerol 3-phosphate to form 1-acyl-sn-glycerol 3-phosphate (lysophosphatidic acid or LPA). Third, the enzyme 1-acyl-sn-glycerol-3-phosphate acyltransferase converts LPA into phosphatidic acid (PA or 1,2-diacyl-sn-glycerol 3-phosphate) by esterifying an acyl-group to the sn-2 position of the glycerol backbone. PA is then transferred to the inner mitochondrial membrane to continue cardiolipin synthesis. Fourth, magnesium-dependent phosphatidate cytidylyltransferase catalyzes the conversion of PA into CDP-diacylglycerol. Fifth, CDP-diacylglycerol--glycerol-3-phosphate 3-phosphatidyltransferase synthesizes phosphatidylglycerophosphate (PGP). Sixth, phosphatidylglycerophosphatase and protein-tyrosine phosphatase dephosphorylates PGP to form phosphatidylglycerol (PG). Last, cardiolipin synthase catalyzes the synthesis of cardiolipin by transferring a phosphatidyl group from a second CDP-diacylglycerol to PG. It requires a divalent metal cation cofactor.

References:
PMID 15057822, PMID 22673903, PMID 15489334, PMID 15632090